fatty acid beta-oxidation II (peroxisome) in Campylobacter concisus
Subsystem of 199.901 (emmamglass/PATHGENN), a genome-scale metabolic model of Campylobacter concisus. It holds 3 reactions and 1 gene.
The model file names no subsystems; reactions are grouped by the subsystem or pathway that their identifiers have in BiGG, VMH, KEGG or MetaCyc, so a group may be only a fragment of its pathway.
Gene identifiers with a prefix, such as psyt:DSAG12_01122, appear to be sequence matches in KEGG and can belong to other species.

- Myristoyl-CoA + O2 -> (2E)-Tetradecenoyl-CoA + H2O2 in the cytosol. Acyl-Coa Oxidase (EC 1.3.3.6), encoded by psyt:DSAG12_01122.
- Palmitoyl-CoA + O2 -> (2E)-Hexadecenoyl-CoA + H2O2 in the cytosol. Acyl-Coa Oxidase (EC 1.3.3.6), encoded by psyt:DSAG12_01122.
- Hexanoyl-CoA + O2 -> (2E)-Hexenoyl-CoA + H2O2 in the cytosol. Acyl-Coa Oxidase (EC 1.3.3.6), encoded by psyt:DSAG12_01122.